Propanoate metabolism in Syntrophobacter fumaroxidans MPOB
Subsystem of KBase model GCF_000014965.1, a genome-scale metabolic model of Syntrophobacter fumaroxidans MPOB. It holds 8 reactions and 8 genes.
The model file names no subsystems; reactions are grouped by the subsystem or pathway that their identifiers have in BiGG, VMH, KEGG or MetaCyc, so a group may be only a fragment of its pathway.

reaction | equation | compartment | EC | gene rule | PMID
(S)-methylmalonyl-CoA carboxy-lyase (propanoyl-CoA-forming) | H+ + D-methylmalonyl-CoA => CO2 + Propionyl-CoA | cytosol | 4.1.1.41, 4.1.1.94, 7.2.4.3 | SFUM_RS18515 | -
propanoyl-CoA:phosphate propanoyltransferase | Phosphate + Propionyl-CoA <=> CoA + Propionyl phosphate | cytosol | 2.3.1.-, 2.3.1.222, 2.3.1.8 | SFUM_RS07630 | -
ATP:propanoate phosphotransferase | ATP + Propionate <=> ADP + Propionyl phosphate | cytosol | 2.7.2.1, 2.7.2.15 | SFUM_RS07635 | -
Propanoate:CoA ligase (ADP-forming) | ATP + CoA + Propionate <=> ADP + Phosphate + Propionyl-CoA | cytosol | 6.2.1.13 | SFUM_RS17835 and SFUM_RS03885 | -
glycerone-phosphate phosphate-lyase (methylglyoxal-forming) | Glycerone-phosphate => Phosphate + 2-Oxopropanal | cytosol | 4.2.3.3 | SFUM_RS15025 | -
ATP:propanoate adenylyltransferase | PPi + Propionyladenylate => ATP + Propionate | cytosol | 6.2.1.1, 6.2.1.17 | SFUM_RS17835 and SFUM_RS03885 | -
Propionyladenylate:CoA propionyltransferase | CoA + Propionyladenylate => AMP + H+ + Propionyl-CoA | cytosol | 6.2.1.1, 6.2.1.17 | SFUM_RS17835 and SFUM_RS03885 | -
Acetoacetyl-CoA:acetate CoA-transferase | Acetate + Acetoacetyl-CoA <=> Acetyl-CoA + Acetoacetate | cytosol | 2.8.3.-, 2.8.3.8 | SFUM_RS06060 and SFUM_RS20290 | -